# Benzoate degradation - Enterobacter cloacae ECNIH4
KEGG pathway ecln00362
Organism: Enterobacter cloacae ECNIH4 (Prokaryotes > Bacteria > Enterobacteria > Enterobacter)
Genes are placed on KEGG's reference pathway by orthology. The organism may not use every step.
Class: Metabolism > Xenobiotics biodegradation and metabolism

Reactions
2-Hydroxymuconate <=> gamma-Oxalocrotonate (R03966, EC 5.3.2.6). Catalysed by 4-oxalocrotonate tautomerase: ECNIH4_11225.
3-Oxoadipyl-CoA => Succinyl-CoA + Acetyl-CoA. Succinyl-CoA + Acetyl-CoA <=> CoA + 3-Oxoadipyl-CoA (R00829, EC 2.3.1.16). Catalysed by acetyl-CoA acyltransferase: fadA (ECNIH4_21675), fadI (ECNIH4_06900).
2-Carboxy-2,5-dihydro-5-oxofuran-2-acetate <=> 2-Oxo-2,3-dihydrofuran-5-acetate. 2-Carboxy-2,5-dihydro-5-oxofuran-2-acetate <=> 2-Oxo-2,3-dihydrofuran-5-acetate + CO2 (R03470, EC 4.1.1.44). Catalysed by 4-carboxymuconolactone decarboxylase: ECNIH4_16825.
3-Hydroxypimeloyl-CoA => 3-Oxopimeloyl-CoA. 3-Hydroxypimeloyl-CoA + NAD+ <=> 3-Oxopimeloyl-CoA + NADH + H+ (R05305, EC 1.1.1.35). Catalysed by 3-hydroxyacyl-CoA dehydrogenase / enoyl-CoA hydratase / 3-hydroxybutyryl-CoA epimerase: fadJ (ECNIH4_06905); 3-hydroxyacyl-CoA dehydrogenase / enoyl-CoA hydratase / 3-hydroxybutyryl-CoA epimerase / enoyl-CoA isomerase: fadB (ECNIH4_21670).
3-Oxopimeloyl-CoA => Glutaryl-CoA. 3-Oxopimeloyl-CoA + CoA <=> Glutaryl-CoA + Acetyl-CoA (R05586, EC 2.3.1.16). Catalysed by acetyl-CoA acyltransferase: fadA, fadI.
Crotonoyl-CoA => (S)-3-Hydroxybutanoyl-CoA. (S)-3-Hydroxybutanoyl-CoA <=> Crotonoyl-CoA + H2O (R03026, EC 4.2.1.17). Catalysed by enoyl-CoA hydratase: ECNIH4_12395; 3-hydroxyacyl-CoA dehydrogenase / enoyl-CoA hydratase / 3-hydroxybutyryl-CoA epimerase: fadJ; 3-hydroxyacyl-CoA dehydrogenase / enoyl-CoA hydratase / 3-hydroxybutyryl-CoA epimerase / enoyl-CoA isomerase: fadB.
(S)-3-Hydroxybutanoyl-CoA => Acetoacetyl-CoA. (S)-3-Hydroxybutanoyl-CoA + NADP+ <=> Acetoacetyl-CoA + NADPH + H+ (R01976, EC 1.1.1.157). Catalysed by 3-hydroxybutyryl-CoA dehydrogenase: ECNIH4_12385.
Acetoacetyl-CoA => Acetyl-CoA. 2 Acetyl-CoA <=> CoA + Acetoacetyl-CoA (R00238, EC 2.3.1.16, 2.3.1.9). Catalysed by acetyl-CoA C-acetyltransferase: ECNIH4_13440, ECNIH4_04585; acetyl-CoA acyltransferase: fadA, fadI.
